Fatty acid biosynthesis in Agrilactobacillus composti DSM 18527 = JCM 14202
Subsystem of Lactobacillus composti DSM 18527 = JCM 14202 (Tjmoutinho/Lactobacillus), a genome-scale metabolic model of Agrilactobacillus composti DSM 18527 = JCM 14202. It holds 12 reactions and 5 genes.
The model file names no subsystems; reactions are grouped by the subsystem or pathway that their identifiers have in BiGG, VMH, KEGG or MetaCyc, so a group may be only a fragment of its pathway.

1. [Acyl-carrier-protein] acetyltransferase
   CoA + H+ + hexadecanoyl-acp <-> Palmitoyl-CoA + ACP  (cytosol)
   Genes: 1423734_._3_._peg_._3252

2. Malonyl-CoA:[acyl-carrier-protein] S-malonyltransferase, EC 2.3.1.39, 2.3.1.85, 2.3.1.86
   H+ + Malonyl-CoA + ACP <-> CoA + Malonyl-acyl-carrierprotein-  (cytosol)
   Genes: 1423734_._3_._peg_._3252

3. butyryl-[acyl-carrier protein]:malonyl-[acyl-carrier-protein] C-acyltransferase (decarboxylating), EC 2.3.1.179, 2.3.1.180, 2.3.1.41
   Butyryl-ACP + Malonyl-acyl-carrierprotein- -> CO2 + 3-Oxohexanoyl-[acp] + ACP  (cytosol)
   Genes: 1423734_._3_._peg_._3250 and 1423734_._3_._peg_._3255

4. acetyl-CoA:[acyl-carrier-protein] S-acetyltransferase, EC 2.3.1.179, 2.3.1.180, 2.3.1.38
   Acetyl-CoA + ACP <-> CoA + Acetyl-ACP  (cytosol)
   Genes: 1423734_._3_._peg_._3250 and 1423734_._3_._peg_._3255

5. Acyl-[acyl-carrier-protein]:malonyl-[acyl-carrier-protein] C-acyltransferase (decarboxylating), EC 2.3.1.179, 2.3.1.180, 2.3.1.41
   Malonyl-acyl-carrierprotein- + Acetyl-ACP -> CO2 + Acetoacetyl-ACP + ACP  (cytosol)
   Genes: 1423734_._3_._peg_._3250 and 1423734_._3_._peg_._3255

6. hexanoyl-[acyl-carrier protein]:malonyl-[acyl-carrier-protein] C-acyltransferase (decarboxylating), EC 2.3.1.179, 2.3.1.180, 2.3.1.41
   H+ + Hexanoyl-ACP + Malonyl-acyl-carrierprotein- -> CO2 + 3-oxooctanoyl-acp + ACP  (cytosol)
   Genes: 1423734_._3_._peg_._3250 and 1423734_._3_._peg_._3255

7. Decanoyl-[acyl-carrier protein]:malonyl-[acyl-carrier-protein] C-acyltransferase (decarboxylating), EC 2.3.1.179, 2.3.1.180, 2.3.1.41
   Decanoyl-ACP + Malonyl-acyl-carrierprotein- -> CO2 + 3-oxododecanoyl-acp + ACP  (cytosol)
   Genes: 1423734_._3_._peg_._3250 and 1423734_._3_._peg_._3255

8. dodecanoyl-[acyl-carrier-protein]:malonyl-[acyl-carrier-protein] C-acyltransferase (decarboxylating), EC 2.3.1.179, 2.3.1.180, 2.3.1.41
   Dodecanoyl-ACP + Malonyl-acyl-carrierprotein- -> CO2 + 3-oxotetradecanoyl-acp + ACP  (cytosol)
   Genes: 1423734_._3_._peg_._3250 and 1423734_._3_._peg_._3255

9. Tetradecanoyl-[acyl-carrier protein]:malonyl-[acyl-carrier-protein] C-acyltransferase (decarboxylating), EC 2.3.1.179, 2.3.1.180, 2.3.1.41
   Myristoyl-ACP + Malonyl-acyl-carrierprotein- -> CO2 + 3-oxohexadecanoyl-acp + ACP  (cytosol)
   Genes: 1423734_._3_._peg_._3250 and 1423734_._3_._peg_._3255

10. Octanoyl-[acyl-carrier protein]:malonyl-[acyl-carrier-protein] C-acyltransferase (decarboxylating), EC 2.3.1.179, 2.3.1.180, 2.3.1.41
   Octanoyl-ACP + Malonyl-acyl-carrierprotein- -> CO2 + 3-oxodecanoyl-acp + ACP  (cytosol)
   Genes: 1423734_._3_._peg_._3250 and 1423734_._3_._peg_._3255

11. Palmitate:CoA ligase (AMP-forming), EC 6.2.1.3
   ATP + CoA + Palmitate -> PPi + AMP + H+ + Palmitoyl-CoA  (cytosol)
   Genes: 1423734_._3_._peg_._247

12. Acetyl-CoA:carbon-dioxide ligase (ADP-forming), EC 6.4.1.2
   ATP + Acetyl-CoA + H2CO3 <-> ADP + Phosphate + H+ + Malonyl-CoA  (cytosol)
   Genes: 1423734_._3_._peg_._2230

Genes: 1423734_._3_._peg_._3250, 1423734_._3_._peg_._3255, 1423734_._3_._peg_._3252, 1423734_._3_._peg_._247, 1423734_._3_._peg_._2230